Oleispira_sp_MAG_03_testmultiplegenomes (TheMEMOLab/SalmonMicrobialGenomeAtlas_SMGA): Riboflavin metabolism
Organism: an organism or community that the file does not name
9 reactions and 7 genes.
The model file names no subsystems; reactions are grouped by the subsystem or pathway that their identifiers have in BiGG, VMH, KEGG or MetaCyc, so a group may be only a fragment of its pathway.

1. GTP 7 8 8 9 dihydrolase diphosphate forming, EC 3.5.4.25
   3 H2O + GTP -> 3 H+ + Diphosphate + Formate + 2 5 Diamino 6 hydroxy 4 5 phosphoribosylamino pyrimidine  (cytosol)
   Genes: Oleispira_sp._MAG_03__testmultiplegenomes.RAST.CDS.2003 or Oleispira_sp._MAG_03__testmultiplegenomes.RAST.CDS.1623

2. 2 5 Diamino 6 hydroxy 4 5 phosphoribosylamino pyrimidine 2 aminohydrolase, EC 3.5.4.26
   H2O + H+ + 2 5 Diamino 6 hydroxy 4 5 phosphoribosylamino pyrimidine -> Ammonium + 5-Amino-6-(5'-phosphoribosylamino)uracil  (cytosol)
   Genes: Oleispira_sp._MAG_03__testmultiplegenomes.RAST.CDS.2001

3. 5 amino 6 5 phosphoribitylaminouracil NADP plus 1 oxidoreductase, EC 1.1.1.193
   Nicotinamide adenine dinucleotide phosphate + 5-Amino-6-(5'-phosphoribitylamino)uracil <-> H+ + Nicotinamide adenine dinucleotide phosphate - reduced + 5-Amino-6-(5'-phosphoribosylamino)uracil  (cytosol)
   Genes: Oleispira_sp._MAG_03__testmultiplegenomes.RAST.CDS.2001

4. D ribulose 5 phosphate formate lyase L 3 4 dihydroxybutan 2 one 4 phosphate forming, EC 4.1.99.12
   D-Ribulose 5-phosphate -> H+ + Formate + 3,4-dihydroxy-2-butanone 4-phosphate  (cytosol)
   Genes: Oleispira_sp._MAG_03__testmultiplegenomes.RAST.CDS.2003

5. 5 amino 6 D ribitylaminouracil butanedionetransferase, EC 2.5.1.78
   4-(1-D-Ribitylamino)-5-aminouracil + 3,4-dihydroxy-2-butanone 4-phosphate -> 2 H2O + H+ + Phosphate + 6,7-Dimethyl-8-(1-D-ribityl)lumazine  (cytosol)
   Genes: Oleispira_sp._MAG_03__testmultiplegenomes.RAST.CDS.2004

6. 6 7 Dimethyl 8 1 D ribityllumazine 6 7 dimethyl 8 1 D ribityllumazine 2 3 butanediyltransferase, EC 2.5.1.9
   H+ + 2 6,7-Dimethyl-8-(1-D-ribityl)lumazine -> Riboflavin + 4-(1-D-Ribitylamino)-5-aminouracil  (cytosol)
   Genes: Oleispira_sp._MAG_03__testmultiplegenomes.RAST.CDS.2002 or Oleispira_sp._MAG_03__testmultiplegenomes.RAST.CDS.3125

7. ATP riboflavin 5 phosphotransferase, EC 2.7.1.26
   ATP + Riboflavin <-> H+ + ADP + FMN  (cytosol)
   Genes: Oleispira_sp._MAG_03__testmultiplegenomes.RAST.CDS.3301

8. ATP FMN adenylyltransferase, EC 2.7.7.2
   ATP + FMN -> Diphosphate + Flavin adenine dinucleotide oxidized  (cytosol)
   Genes: Oleispira_sp._MAG_03__testmultiplegenomes.RAST.CDS.3301

9. 2 5 diamino 6 ribitylamino 43H pyrimidinone 5 phosphate deaminase, EC 3.5.4.-
   H2O + H+ + 2,5-diamino-6-ribitylamino-4(3H)-pyrimidinone 5'-phosphate -> Ammonium + 5-Amino-6-(5'-phosphoribitylamino)uracil  (cytosol)
   Genes: Oleispira_sp._MAG_03__testmultiplegenomes.RAST.CDS.2001